One subsystem of Rhodosporidium toruloides-GEM_v1.3.0 (ranaabarghout/kinGEMs), a genome-scale metabolic model of Rhodotorula toruloides NP11: 276 reactions and 190 genes (part 1 of 2).
The model file names no subsystems; reactions are grouped by the subsystem or pathway that their identifiers have in BiGG, VMH, KEGG or MetaCyc, so a group may be only a fragment of its pathway.

1. 2-deoxy-D-arabino-heptulosonate 7-phosphate synthetase, EC 2.5.1.54
   D-erythrose 4-phosphate + H2O + phosphoenolpyruvate => 7-phospho-2-dehydro-3-deoxy-D-arabino-heptonic acid + phosphate  (mitochondrion)
   Genes: RHTO_02272 or RHTO_03757
   Note: Included by getModelFromHomology

2. 2-oxo-4-methyl-3-carboxypentanoate decarboxylation, EC 2.6.1.42
   (2S)-2-isopropyl-3-oxosuccinate + H+ => 4-methyl-2-oxopentanoate + CO2  (cytoplasm)
   Genes: RHTO_05760
   Note: Included by getModelFromHomology

3. 4-methyl-2-oxopentanoate decarboxylase, EC 4.1.1.-
   4-methyl-2-oxopentanoate + H+ => 3-methylbutanal + CO2  (cytoplasm)
   Genes: RHTO_00098
   Note: Identified from homology to Yarrowia lipolytica

4. aldehyde dehydrogenase (isoamyl alcohol, NAD), EC 1.1.1.-, 1.1.1.1, 1.1.1.284
   3-methylbutanal + H+ + NADH => isoamylol + NAD  (cytoplasm)
   Genes: RHTO_03062 or RHTO_03098 or RHTO_03559
   Note: Included by getModelFromHomology

5. aldehyde dehydrogenase (isoamyl alcohol, NADP), EC 1.1.1.2
   3-methylbutanal + H+ + NADPH => isoamylol + NADP(+)  (cytoplasm)
   Genes: RHTO_01922 or RHTO_01930 or RHTO_07249 or RHTO_07889
   Note: Included by getModelFromHomology

6. aldehyde dehydrogenase (acetaldehyde, NADP), EC 1.2.1.4
   acetaldehyde + H2O + NADP(+) => acetate + 2 H+ + NADPH  (cytoplasm)
   Genes: RHTO_04310 or RHTO_04425 or RHTO_05838
   Note: Included by getModelFromHomology

7. acetyl-CoA synthetase, EC 6.2.1.1
   acetate + ATP + CoA => acetyl-CoA + AMP + diphosphate  (cytoplasm)
   Genes: RHTO_08027
   Note: Included by getModelFromHomology

8. acetyl-CoA C-acetyltransferase, EC 2.3.1.9
   2 acetyl-CoA => acetoacetyl-CoA + CoA  (cytoplasm)
   Genes: RHTO_02048
   Note: Included by getModelFromHomology

9. hydroxymethylglutaryl CoA synthase, EC 2.3.3.10
   acetoacetyl-CoA + acetyl-CoA + H2O => 3-hydroxy-3-methylglutaryl-CoA + CoA + H+  (cytoplasm)
   Genes: RHTO_02305
   Note: Included by getModelFromHomology

10. hydroxymethylglutaryl CoA reductase, EC 1.1.1.34
   3-hydroxy-3-methylglutaryl-CoA + 2 H+ + 2 NADPH => (R)-mevalonate + CoA + 2 NADP(+)  (cytoplasm)
   Genes: RHTO_04045
   Note: Included by getModelFromHomology

11. mevalonate kinase (atp), EC 2.7.1.36
   (R)-mevalonate + ATP => (R)-5-phosphomevalonic acid + ADP + H+  (cytoplasm)
   Genes: RHTO_02122
   Note: Identified by MENECO to produce biomass components

12. phosphomevalonate kinase, EC 2.7.4.2
   (R)-5-phosphomevalonic acid + ATP => (R)-5-diphosphomevalonic acid + ADP  (cytoplasm)
   Genes: RHTO_02073
   Note: Included by getModelFromHomology

13. mevalonate pyrophoshate decarboxylase, EC 4.1.1.33
   (R)-5-diphosphomevalonic acid + ATP => ADP + CO2 + isopentenyl diphosphate + phosphate  (cytoplasm)
   Genes: RHTO_06005
   Note: Included by getModelFromHomology

14. dimethylallyltranstransferase, EC 2.5.1.1, 2.5.1.10
   isopentenyl diphosphate + prenyl diphosphate(3-) => diphosphate + geranyl diphosphate  (cytoplasm)
   Genes: RHTO_01660
   Note: Included by getModelFromHomology

15. geranyltranstransferase, EC 2.5.1.1, 2.5.1.10
   geranyl diphosphate + isopentenyl diphosphate => farnesyl diphosphate + diphosphate  (cytoplasm)
   Genes: RHTO_01660
   Note: Included by getModelFromHomology

16. farnesyltranstransferase, EC 2.5.1.-, 2.5.1.1, 2.5.1.10, 2.5.1.29
   farnesyl diphosphate + isopentenyl diphosphate => geranylgeranyl diphosphate + diphosphate  (cytoplasm)
   Genes: RHTO_02504
   Note: Included by getModelFromHomology

17. squalene synthase, EC 2.5.1.21
   2 farnesyl diphosphate + H+ + NADPH => 2 diphosphate + NADP(+) + squalene  (cytoplasm)
   Genes: RHTO_02590
   Note: Included by getModelFromHomology

18. aldehyde dehydrogenase (indole-3-acetaldehyde, NADP), EC 1.2.1.4
   H2O + indol-3-ylacetaldehyde + NADP(+) => 2 H+ + indole-3-acetate + NADPH  (cytoplasm)
   Genes: RHTO_04310 or RHTO_04425 or RHTO_05838
   Note: Included by getModelFromHomology

19. C-3 sterol dehydrogenase, EC 1.1.1.170
   NADP(+) + zymosterol intermediate 1c => CO2 + H+ + NADPH + zymosterol intermediate 2  (cytoplasm)
   Genes: RHTO_05176
   Note: Included by getModelFromHomology

20. C-3 sterol keto reductase (zymosterol), EC 1.1.1.270
   H+ + NADPH + zymosterol intermediate 2 => NADP(+) + zymosterol  (cytoplasm)
   Genes: RHTO_07171
   Note: Identified by MENECO to produce biomass components

21. glucose 6-phosphate dehydrogenase, EC 1.1.1.49
   D-glucose 6-phosphate + NADP(+) => 6-O-phosphono-D-glucono-1,5-lactone + H+ + NADPH  (cytoplasm)
   Genes: RHTO_07853
   Note: Included by getModelFromHomology

22. 6-phosphogluconolactonase, EC 3.1.1.31
   6-O-phosphono-D-glucono-1,5-lactone + H2O => 6-phospho-D-gluconate + H+  (cytoplasm)
   Genes: RHTO_07939
   Note: Included by getModelFromHomology

23. phosphogluconate dehydrogenase, EC 1.1.1.44
   6-phospho-D-gluconate + NADP(+) => CO2 + D-ribulose 5-phosphate + NADPH  (cytoplasm)
   Genes: RHTO_02788
   Note: Included by getModelFromHomology

24. ribose-5-phosphate isomerase, EC 5.3.1.6
   D-ribulose 5-phosphate => ribose-5-phosphate  (cytoplasm)
   Genes: RHTO_06311
   Note: Included by getModelFromHomology

25. phosphoribosylpyrophosphate synthetase, EC 2.7.6.1
   ATP + ribose-5-phosphate => AMP + H+ + PRPP  (cytoplasm)
   Genes: RHTO_02591 or RHTO_04328
   Note: Included by getModelFromHomology

26. anthranilate phosphoribosyltransferase, EC 2.4.2.18
   anthranilate + PRPP => diphosphate + N-(5-phospho-beta-D-ribosyl)anthranilate  (cytoplasm)
   Genes: RHTO_07763
   Note: Included by getModelFromHomology

27. phosphoribosylanthranilate isomerase, EC 5.3.1.24
   N-(5-phospho-beta-D-ribosyl)anthranilate => 1-(2-carboxyphenylamino)-1-deoxy-D-ribulose 5-phosphate  (cytoplasm)
   Genes: RHTO_02564
   Note: Identified from homology to Yarrowia lipolytica

28. indole-3-glycerol-phosphate synthase, EC 4.1.1.48, 4.1.3.27
   1-(2-carboxyphenylamino)-1-deoxy-D-ribulose 5-phosphate + H+ => 1-C-(indol-3-yl)glycerol 3-phosphate + CO2 + H2O  (cytoplasm)
   Genes: RHTO_02564
   Note: Included by getModelFromHomology

29. tryptophan synthase (indoleglycerol phosphate), EC 4.2.1.20
   1-C-(indol-3-yl)glycerol 3-phosphate + L-serine => glyceraldehyde 3-phosphate + H2O + L-tryptophan  (cytoplasm)
   Genes: RHTO_04213 or RHTO_04214
   Note: Included by getModelFromHomology

30. glyceraldehyde-3-phosphate dehydrogenase, EC 1.2.1.12
   glyceraldehyde 3-phosphate + NAD + phosphate => 1,3-bisphospho-D-glycerate + H+ + NADH  (cytoplasm)
   Genes: RHTO0S_19e00408g or RHTO_01292 or RHTO_03746
   Note: Included by getModelFromHomology

31. diphosphoglyceromutase, EC 5.4.2.11
   1,3-bisphospho-D-glycerate => 2,3-bisphospho-D-glyceric acid + H+  (cytoplasm)
   Genes: RHTO_07773
   Note: Included by getModelFromHomology

32. phosphoglycerate kinase, EC 2.7.2.3
   1,3-bisphospho-D-glycerate + ADP => 3-phosphonato-D-glycerate(3-) + ATP  (cytoplasm)
   Genes: RHTO0S_30e00254g or RHTO_00033
   Note: Included by getModelFromHomology

33. phosphoglycerate dehydrogenase, EC 1.1.1.399, 1.1.1.95
   3-phosphonato-D-glycerate(3-) + NAD => 3-phospho-hydroxypyruvate + H+ + NADH  (cytoplasm)
   Genes: RHTO_00279 or RHTO_07093
   Note: Included by getModelFromHomology

34. phosphoserine transaminase, EC 2.6.1.52
   3-phospho-hydroxypyruvate + L-glutamate => 2-oxoglutarate + 3-phospho-serine  (cytoplasm)
   Genes: RHTO_03027
   Note: Included by getModelFromHomology

35. aspartate transaminase, EC 2.6.1.1
   2-oxoglutarate + L-aspartate => L-glutamate + oxaloacetate  (cytoplasm)
   Genes: RHTO_00425
   Note: Included by getModelFromHomology

36. 2-aminoadipate transaminase, EC 2.6.1.39, 2.6.1.57, 2.6.1.7
   2-oxoadipic acid + L-glutamate => 2-oxoglutarate + L-2-aminoadipate  (cytoplasm)
   Genes: RHTO_07353
   Note: Included by getModelFromHomology

37. glutamate synthase (NADH2), EC 1.4.1.14
   2-oxoglutarate + H+ + L-glutamine + NADH => 2 L-glutamate + NAD  (cytoplasm)
   Genes: RHTO_00025
   Note: Included by getModelFromHomology

38. glutamate 5-kinase, EC 2.7.2.11
   ATP + L-glutamate => ADP + L-gamma-glutamyl phosphate  (cytoplasm)
   Genes: RHTO_02811
   Note: Included by getModelFromHomology

39. glutamate-5-semialdehyde dehydrogenase, EC 1.2.1.41
   H+ + L-gamma-glutamyl phosphate + NADPH => L-glutamic 5-semialdehyde + NADP(+) + phosphate  (cytoplasm)
   Genes: RHTO_05993
   Note: Included by getModelFromHomology

40. isocitrate dehydrogenase (NADP), EC 1.1.1.42
   isocitrate + NADP(+) => 2-oxoglutarate + CO2 + NADPH  (cytoplasm)
   Genes: RHTO_04315
   Note: Included by getModelFromHomology

41. isoleucine transaminase, EC 2.6.1.42
   2-oxoglutarate + L-isoleucine => (S)-3-methyl-2-oxopentanoate + L-glutamate  (cytoplasm)
   Genes: RHTO_05760
   Note: Included by getModelFromHomology

42. 3-methyl-2-oxopentanoate decarboxylase, EC 4.1.1.-, 4.1.1.1, 4.1.1.43, 4.1.1.74
   (S)-3-methyl-2-oxopentanoate + H+ => 2-methylbutanal + CO2  (cytoplasm)
   Genes: RHTO_00098
   Note: Included by getModelFromHomology

43. aldehyde dehydrogenase (2-methylbutanol, NAD), EC 1.1.1.-, 1.1.1.1, 1.1.1.284
   2-methylbutanal + H+ + NADH => 2-methylbutanol + NAD  (cytoplasm)
   Genes: RHTO_03062 or RHTO_03098 or RHTO_03559
   Note: Included by getModelFromHomology

44. aldehyde dehydrogenase (2-methylbutanol, NADP), EC 1.1.1.-, 1.1.1.2
   2-methylbutanal + H+ + NADPH => 2-methylbutanol + NADP(+)  (cytoplasm)
   Genes: RHTO_00641 or RHTO_01922 or RHTO_01930 or RHTO_03963 or RHTO_06555 or RHTO_07249 or RHTO_07889
   Note: Included by getModelFromHomology

45. prephenate dehydrogenase (NADP), EC 1.3.1.13
   NADP(+) + prephenate => 3-(4-hydroxyphenyl)pyruvate + CO2 + NADPH  (cytoplasm)
   Genes: RHTO_05944
   Note: Included by getModelFromHomology

46. tyrosine transaminase, EC 2.6.1.39, 2.6.1.57
   3-(4-hydroxyphenyl)pyruvate + L-glutamate => 2-oxoglutarate + L-tyrosine  (cytoplasm)
   Genes: RHTO_00143 or RHTO_07034
   Note: Identified by MENECO to produce biomass components

47. L-erythro-4-hydroxyglutamate:2-oxoglutarate aminotransferase, EC 2.6.1.1
   2-oxoglutarate + erythro-4-hydroxy-L-glutamic acid => 4-hydroxy-2-oxoglutarate + L-glutamate  (cytoplasm)
   Genes: RHTO_00425
   Note: Included by getModelFromHomology

48. histidinol-phosphate transaminase, EC 2.6.1.9
   3-(imidazol-4-yl)-2-oxopropyl dihydrogen phosphate + L-glutamate => 2-oxoglutarate + L-histidinol phosphate  (cytoplasm)
   Genes: RHTO_06254
   Note: Included by getModelFromHomology

49. leucine transaminase, EC 2.6.1.42
   2-oxoglutarate + L-leucine => 4-methyl-2-oxopentanoate + L-glutamate  (cytoplasm)
   Genes: RHTO_05760
   Note: Included by getModelFromHomology

50. saccharopine dehydrogenase (NADP, L-glutamate forming), EC 1.5.1.10
   H+ + L-allysine + L-glutamate + NADPH => H2O + L-saccharopine + NADP(+)  (cytoplasm)
   Genes: RHTO_04540
   Note: Included by getModelFromHomology

51. saccharopine dehydrogenase (NAD, L-lysine forming), EC 1.5.1.7
   H2O + L-saccharopine + NAD => 2-oxoglutarate + H+ + L-lysine + NADH  (cytoplasm)
   Genes: RHTO_03579
   Note: Included by getModelFromHomology

52. ornithine transaminase, EC 2.6.1.13
   2-oxoglutarate + ornithine => L-glutamate + L-glutamic 5-semialdehyde  (cytoplasm)
   Genes: RHTO_02358
   Note: Included by getModelFromHomology

53. phenylalanine transaminase, EC 2.6.1.39, 2.6.1.57
   2-oxoglutarate + L-phenylalanine => keto-phenylpyruvate + L-glutamate  (cytoplasm)
   Genes: RHTO_00143 or RHTO_07034
   Note: Identified by MENECO to produce biomass components

54. tryptophan transaminase, EC 2.6.1.57, 2.6.1.7
   keto-phenylpyruvate + L-tryptophan => indole-3-pyruvate + L-phenylalanine  (cytoplasm)
   Genes: RHTO_07034
   Note: Identified by MENECO to produce biomass components

55. indole-3-pyruvate decarboxylase, EC 4.1.1.-, 4.1.1.1, 4.1.1.43, 4.1.1.74
   H+ + indole-3-pyruvate => CO2 + indol-3-ylacetaldehyde  (cytoplasm)
   Genes: RHTO_00098
   Note: Included by getModelFromHomology

56. aldehyde dehydrogenase (tryptophol, NAD), EC 1.1.1.-, 1.1.1.1, 1.1.1.284
   H+ + indol-3-ylacetaldehyde + NADH => NAD + tryptophol  (cytoplasm)
   Genes: RHTO_03062 or RHTO_03098 or RHTO_03559
   Note: Included by getModelFromHomology

57. phenylalanine transaminase, EC 2.6.1.57, 2.6.1.7
   L-phenylalanine + pyruvate => keto-phenylpyruvate + L-alanine  (cytoplasm)
   Genes: RHTO_07034
   Note: Identified by MENECO to produce biomass components

58. alanine glyoxylate aminotransferase, EC 2.6.1.44
   glyoxylate + L-alanine => L-glycine + pyruvate  (cytoplasm)
   Genes: RHTO_05191
   Note: Included by getModelFromHomology

59. phosphoribosylglycinamidine synthetase, EC 6.3.3.1, 6.3.4.13
   5-phosphoribosylamine + ATP + L-glycine => 5-phospho-ribosyl-glycineamide + ADP + H+ + phosphate  (cytoplasm)
   Genes: RHTO_01050
   Note: Included by getModelFromHomology

60. glycinamide ribotide transformylase, EC 2.1.2.2
   10-formyl-THF + 5-phospho-ribosyl-glycineamide => 5'-phosphoribosyl-N-formylglycineamide + H+ + THF  (cytoplasm)
   Genes: RHTO_01888
   Note: Included by getModelFromHomology

61. 5'-phosphoribosylformyl glycinamidine synthetase, EC 6.3.5.3
   5'-phosphoribosyl-N-formylglycineamide + ATP + H2O + L-glutamine => 5'-phosphoribosyl-N-formylglycineamidine + ADP + H+ + L-glutamate + phosphate  (cytoplasm)
   Genes: RHTO_02389
   Note: Included by getModelFromHomology

62. phopshoribosylaminoimidazole synthetase, EC 6.3.3.1, 6.3.4.13
   5'-phosphoribosyl-N-formylglycineamidine + ATP => 5'-phosphoribosyl-5-aminoimidazole + ADP + 2 H+ + phosphate  (cytoplasm)
   Genes: RHTO_01050
   Note: Included by getModelFromHomology

63. glycine hydroxymethyltransferase, EC 2.1.2.1
   L-serine + THF => 5,10-methylenetetrahydrofolate + H2O + L-glycine  (cytoplasm)
   Genes: RHTO_04131
   Note: Included by getModelFromHomology

64. pyruvate decarboxylase, EC 4.1.1.-, 4.1.1.1, 4.1.1.43, 4.1.1.74
   H+ + pyruvate => acetaldehyde + CO2  (cytoplasm)
   Genes: RHTO_00098
   Note: Included by getModelFromHomology

65. acetaldehyde condensation, EC 4.1.1.-, 4.1.1.1, 4.1.1.43, 4.1.1.74
   2 acetaldehyde => (R)-acetoin  (cytoplasm)
   Genes: RHTO_00098
   Note: Included by getModelFromHomology

66. pyruvate decarboxylase (acetoin-forming), EC 4.1.1.-, 4.1.1.1, 4.1.1.43, 4.1.1.74
   acetaldehyde + H+ + pyruvate => (R)-acetoin + CO2  (cytoplasm)
   Genes: RHTO_00098
   Note: Included by getModelFromHomology

67. alcohol dehydrogenase, (acetaldehyde to ethanol), EC 1.1.1.1
   acetaldehyde + H+ + NADH => ethanol + NAD  (cytoplasm)
   Genes: RHTO_03062 or RHTO_03098
   Note: Included by getModelFromHomology

68. alcohol dehydrogenase (ethanol to acetaldehyde), EC 1.1.1.1
   ethanol + NAD => acetaldehyde + H+ + NADH  (cytoplasm)
   Genes: RHTO_03062
   Note: Included by getModelFromHomology

69. tyrosine transaminase, EC 2.6.1.57, 2.6.1.7
   3-(4-hydroxyphenyl)pyruvate + L-alanine => L-tyrosine + pyruvate  (cytoplasm)
   Genes: RHTO_07034
   Note: Identified by MENECO to produce biomass components

70. tryptophan transaminase, EC 2.6.1.39, 2.6.1.57
   2-oxoglutarate + L-tryptophan => indole-3-pyruvate + L-glutamate  (cytoplasm)
   Genes: RHTO_00143 or RHTO_07034
   Note: Identified by MENECO to produce biomass components

71. valine transaminase, EC 2.6.1.42
   2-oxoglutarate + L-valine => 3-methyl-2-oxobutanoate + L-glutamate  (cytoplasm)
   Genes: RHTO_05760
   Note: Included by getModelFromHomology

72. 3-methyl-2-oxobutanoate decarboxylase, EC 4.1.1.-, 4.1.1.1, 4.1.1.43, 4.1.1.74
   3-methyl-2-oxobutanoate + H+ => CO2 + isobutyraldehyde  (cytoplasm)
   Genes: RHTO_00098
   Note: Included by getModelFromHomology

73. aldehyde dehydrogenase (isobutyl alcohol, NAD), EC 1.1.1.-, 1.1.1.1, 1.1.1.284
   H+ + isobutyraldehyde + NADH => isobutanol + NAD  (cytoplasm)
   Genes: RHTO_03062 or RHTO_03098 or RHTO_03559
   Note: Included by getModelFromHomology

74. aldehyde dehydrogenase (isobutyl alcohol, NADP), EC 1.1.1.2
   H+ + isobutyraldehyde + NADPH => isobutanol + NADP(+)  (cytoplasm)
   Genes: RHTO_01922 or RHTO_01930 or RHTO_07249 or RHTO_07889
   Note: Included by getModelFromHomology

75. L-aminoadipate-semialdehyde dehydrogenase (NADPH), EC 1.2.1.31, 1.2.1.95, 2.7.8.7
   ATP + H+ + L-2-aminoadipate + NADPH => AMP + diphosphate + L-allysine + NADP(+)  (cytoplasm)
   Genes: RHTO_01494 and RHTO_06911
   Note: Identified by MENECO to produce biomass components

76. phosphoenolpyruvate carboxykinase, EC 4.1.1.49
   ATP + oxaloacetate => ADP + CO2 + phosphoenolpyruvate  (cytoplasm)
   Genes: RHTO_07480
   Note: Included by getModelFromHomology

77. 3-deoxy-D-arabino-heptulosonate 7-phosphate synthetase, EC 2.5.1.54
   D-erythrose 4-phosphate + H2O + phosphoenolpyruvate => 7-phospho-2-dehydro-3-deoxy-D-arabino-heptonic acid + phosphate  (cytoplasm)
   Genes: RHTO_02272 or RHTO_03757
   Note: Included by getModelFromHomology

78. 3-dehydroquinate synthase, EC 1.1.1.25, 2.5.1.19, 2.7.1.71, 4.2.1.10, 4.2.3.4
   7-phospho-2-dehydro-3-deoxy-D-arabino-heptonic acid => 3-dehydroquinate + phosphate  (cytoplasm)
   Genes: RHTO_01057
   Note: Included by getModelFromHomology

79. 3-dehydroquinate dehydratase, EC 1.1.1.25, 2.5.1.19, 2.7.1.71, 4.2.1.10, 4.2.3.4
   3-dehydroquinate => 3-dehydroshikimate + H2O  (cytoplasm)
   Genes: RHTO_01057
   Note: Included by getModelFromHomology

80. shikimate dehydrogenase, EC 1.1.1.25, 2.5.1.19, 2.7.1.71, 4.2.1.10, 4.2.3.4
   3-dehydroshikimate + H+ + NADPH => NADP(+) + shikimate  (cytoplasm)
   Genes: RHTO_01057
   Note: Included by getModelFromHomology

81. shikimate kinase, EC 1.1.1.25, 2.5.1.19, 2.7.1.71, 4.2.1.10, 4.2.3.4
   ATP + shikimate => 3-phosphoshikimic acid + ADP + H+  (cytoplasm)
   Genes: RHTO_01057
   Note: Included by getModelFromHomology

82. 3-phosphoshikimate 1-carboxyvinyltransferase, EC 1.1.1.25, 2.5.1.19, 2.7.1.71, 4.2.1.10, 4.2.3.4
   3-phosphoshikimic acid + phosphoenolpyruvate => 5-O-(1-carboxyvinyl)-3-phosphoshikimic acid + phosphate  (cytoplasm)
   Genes: RHTO_01057
   Note: Included by getModelFromHomology

83. chorismate synthase, EC 4.2.3.5
   5-O-(1-carboxyvinyl)-3-phosphoshikimic acid => chorismate + phosphate  (cytoplasm)
   Genes: RHTO_05784
   Note: Included by getModelFromHomology

84. anthranilate synthase, EC 4.1.3.27
   chorismate + L-glutamine => anthranilate + H+ + L-glutamate + pyruvate  (cytoplasm)
   Genes: RHTO_02730 and RHTO_02564
   Note: Included by getModelFromHomology

85. chorismate mutase, EC 5.4.99.5
   chorismate => prephenate  (cytoplasm)
   Genes: RHTO_03895
   Note: Included by getModelFromHomology

86. prephenate dehydratase, EC 4.2.1.51
   H+ + prephenate => CO2 + H2O + keto-phenylpyruvate  (cytoplasm)
   Genes: RHTO_03474
   Note: Included by getModelFromHomology

87. pyruvate kinase, EC 2.7.1.40
   ADP + H+ + phosphoenolpyruvate => ATP + pyruvate  (cytoplasm)
   Genes: RHTO_01610
   Note: Included by getModelFromHomology

88. phosphoserine phosphatase (L-serine), EC 3.1.3.3
   3-phospho-serine + H2O => L-serine + phosphate  (cytoplasm)
   Genes: RHTO_03868
   Note: Identified from homology, manual curation

89. cystathionine beta-synthase, EC 4.2.1.22
   L-homocysteine + L-serine => H2O + L-cystathionine  (cytoplasm)
   Genes: RHTO_00024
   Note: Included by getModelFromHomology

90. cystathionine g-lyase, EC 4.4.1.1
   H2O + L-cystathionine => 2-oxobutanoate + ammonium + L-cysteine  (cytoplasm)
   Genes: RHTO_01498 or RHTO_02122
   Note: Included by getModelFromHomology

91. cystathionine gamma-synthase, EC 2.5.1.48
   L-cysteine + O-acetyl-L-homoserine => acetate + H+ + L-cystathionine  (cytoplasm)
   Genes: RHTO_00815
   Note: Included by getModelFromHomology

92. O-succinylhomoserine lyase (L-cysteine), EC 4.4.1.1
   L-cysteine + O-succinyl-L-homoserine => H+ + L-cystathionine + succinate  (cytoplasm)
   Genes: RHTO_00815 or RHTO_01498 or RHTO_02122
   Note: Included by getModelFromHomology

93. L-serine deaminase, EC 4.3.1.17, 4.3.1.19
   L-serine => ammonium + pyruvate  (cytoplasm)
   Genes: RHTO_04169
   Note: Included by getModelFromHomology

94. phosphoglycerate mutase, EC 5.4.2.11
   3-phosphonato-D-glycerate(3-) => 2-phospho-D-glyceric acid  (cytoplasm)
   Genes: RHTO_04793 or RHTO_07535 or RHTO_07773
   Note: Included by getModelFromHomology

95. enolase, EC 4.2.1.11
   2-phospho-D-glyceric acid => H2O + phosphoenolpyruvate  (cytoplasm)
   Genes: RHTO_00323
   Note: Included by getModelFromHomology

96. transaldolase, EC 2.2.1.2
   glyceraldehyde 3-phosphate + sedoheptulose 7-phosphate => D-erythrose 4-phosphate + D-fructose 6-phosphate  (cytoplasm)
   Genes: RHTO_06955
   Note: Included by getModelFromHomology

97. transketolase 2, EC 2.2.1.1
   D-erythrose 4-phosphate + D-xylulose 5-phosphate => D-fructose 6-phosphate + glyceraldehyde 3-phosphate  (cytoplasm)
   Genes: RHTO_03248 or RHTO_03251
   Note: Included by getModelFromHomology

98. glutamine-fructose-6-phosphate transaminase, EC 2.6.1.16
   D-fructose 6-phosphate + L-glutamine => alpha-D-glucosamine 6-phosphate + L-glutamate  (cytoplasm)
   Genes: RHTO_02328 or RHTO_02329
   Note: Included by getModelFromHomology

99. phosphofructokinase, EC 2.7.1.11
   ATP + D-fructose 6-phosphate => ADP + D-fructose 1,6-bisphosphate + H+  (cytoplasm)
   Genes: RHTO_00494
   Note: Included by getModelFromHomology

100. fructose-bisphosphatase, EC 3.1.3.11
   D-fructose 1,6-bisphosphate + H2O => D-fructose 6-phosphate + phosphate  (cytoplasm)
   Genes: RHTO_03046
   Note: Included by getModelFromHomology

101. fructose-bisphosphate aldolase, EC 4.1.2.13
   D-fructose 1,6-bisphosphate => dihydroxyacetone phosphate + glyceraldehyde 3-phosphate  (cytoplasm)
   Genes: RHTO_03043
   Note: Included by getModelFromHomology

102. triose-phosphate isomerase, EC 5.3.1.1
   dihydroxyacetone phosphate => glyceraldehyde 3-phosphate  (cytoplasm)
   Genes: RHTO_01329
   Note: Included by getModelFromHomology

103. phosphoribosylpyrophosphate amidotransferase, EC 2.4.2.14
   H2O + L-glutamine + PRPP => 5-phosphoribosylamine + diphosphate + L-glutamate  (cytoplasm)
   Genes: RHTO_02924
   Note: Included by getModelFromHomology

104. transketolase 1, EC 2.2.1.1
   D-xylulose 5-phosphate + ribose-5-phosphate => glyceraldehyde 3-phosphate + sedoheptulose 7-phosphate  (cytoplasm)
   Genes: RHTO_03248 or RHTO_03251
   Note: Included by getModelFromHomology

105. phosphofructokinase (s7p), EC 2.7.1.11
   ATP + sedoheptulose 7-phosphate => ADP + H+ + sedoheptulose 1,7-bisphosphate  (cytoplasm)
   Genes: RHTO_00494
   Note: Included by getModelFromHomology

106. sedoheptulose 1,7-bisphosphate D-glyceraldehyde-3-phosphate-lyase, EC 4.1.2.13
   sedoheptulose 1,7-bisphosphate => D-erythrose 4-phosphate + dihydroxyacetone phosphate  (cytoplasm)
   Genes: RHTO_03043
   Note: Included by getModelFromHomology

107. sedoheptulose bisphosphatase, EC 3.1.3.37
   sedoheptulose 1,7-bisphosphate => phosphate + sedoheptulose 7-phosphate  (cytoplasm)
   Genes: RHTO_05036
   Note: Included by getModelFromHomology

108. ribulose 5-phosphate 3-epimerase, EC 5.1.3.1
   D-ribulose 5-phosphate => D-xylulose 5-phosphate  (cytoplasm)
   Genes: RHTO_05984
   Note: Included by getModelFromHomology

109. S-adenosyl-methionine delta-24-sterol-c-methyltransferase, EC 2.1.1.41
   S-adenosyl-L-methionine + zymosterol => fecosterol + H+ + S-adenosyl-L-homocysteine  (cytoplasm)
   Genes: RHTO_00856
   Note: Included by getModelFromHomology

110. C-8 sterol isomerase, EC 5.-.-.-
   fecosterol => episterol  (cytoplasm)
   Genes: RHTO_02709
   Note: Included by getModelFromHomology

111. C-5 sterol desaturase, EC 1.14.19.20
   episterol + H+ + NADPH + oxygen => ergosta-5,7,24(28)-trien-3beta-ol + 2 H2O + NADP(+)  (cytoplasm)
   Genes: RHTO_05229
   Note: Included by getModelFromHomology

112. C-22 sterol desaturase (NADP), EC 1.14.19.41
   ergosta-5,7,24(28)-trien-3beta-ol + H+ + NADPH + oxygen => ergosta-5,7,22,24(28)-tetraen-3beta-ol + 2 H2O + NADP(+)  (cytoplasm)
   Genes: RHTO_01252
   Note: Included by getModelFromHomology

113. isopentenyl-diphosphate D-isomerase, EC 5.3.3.2
   isopentenyl diphosphate => prenyl diphosphate(3-)  (cytoplasm)
   Genes: RHTO_05138
   Note: Included by getModelFromHomology

114. mevalonate kinase (ctp), EC 2.7.1.36
   (R)-mevalonate + CTP => (R)-5-phosphomevalonic acid + CDP + H+  (cytoplasm)
   Genes: RHTO_02122
   Note: Identified by MENECO to produce biomass components

115. nucleoside diphosphate kinase, EC 2.7.4.6
   ATP + CDP => ADP + CTP  (cytoplasm)
   Genes: RHTO_03292
   Note: Included by getModelFromHomology

116. mevalonate kinase (gtp), EC 2.7.1.36
   (R)-mevalonate + GTP => (R)-5-phosphomevalonic acid + GDP + H+  (cytoplasm)
   Genes: RHTO_02122
   Note: Identified by MENECO to produce biomass components

117. mevalonate kinase (UTP), EC 2.7.1.36
   (R)-mevalonate + UTP => (R)-5-phosphomevalonic acid + H+ + UDP  (cytoplasm)
   Genes: RHTO_02122
   Note: Identified by MENECO to produce biomass components

118. homoserine O-trans-acetylase, EC 2.3.1.31
   acetyl-CoA + L-homoserine => CoA + O-acetyl-L-homoserine  (cytoplasm)
   Genes: RHTO_04917
   Note: Included by getModelFromHomology

119. O-acetylhomoserine (thiol)-lyase, EC 2.5.1.47, 2.5.1.49
   methanethiol + O-acetyl-L-homoserine => acetate + H+ + L-methionine  (cytoplasm)
   Genes: RHTO_02616
   Note: Included by getModelFromHomology

120. O-acetylhomoserine (thiol)-lyase, EC 2.5.1.47, 2.5.1.49
   hydrogen sulfide + O-acetyl-L-homoserine => acetate + H+ + L-homocysteine  (cytoplasm)
   Genes: RHTO_02616
   Note: Included by getModelFromHomology

121. 2-oxo-4-methyl-3-carboxypentanoate decarboxylation, EC 2.6.1.42
   (2S)-2-isopropyl-3-oxosuccinate + H+ => 4-methyl-2-oxopentanoate + CO2  (mitochondrion)
   Genes: RHTO_08045
   Note: Included by getModelFromHomology

122. 3',5'-bisphosphate nucleotidase, EC 3.1.3.7
   adenosine 3',5'-bismonophosphate + H2O => AMP + phosphate  (cytoplasm)
   Genes: RHTO_03653
   Note: Included by getModelFromHomology

123. acetolactate synthase, EC 2.2.1.6
   H+ + 2 pyruvate => 2-acetyllactic acid + CO2  (mitochondrion)
   Genes: (RHTO_03988 and RHTO_03298) or RHTO_03298
   Note: Included by getModelFromHomology

124. acetohydroxy acid isomeroreductase, EC 1.1.1.86
   2-acetyllactic acid + H+ + NADPH => (R)-2,3-dihydroxy-3-methylbutanoate + NADP(+)  (mitochondrion)
   Genes: RHTO_04566
   Note: Included by getModelFromHomology

125. dihydroxy-acid dehydratase (2,3-dihydroxy-3-methylbutanoate), EC 4.2.1.9
   (R)-2,3-dihydroxy-3-methylbutanoate => 3-methyl-2-oxobutanoate + H2O  (mitochondrion)
   Genes: RHTO_06694 or RHTO_08062
   Note: Included by getModelFromHomology

126. aldehyde dehydrogenase (acetylaldehyde, NADP), EC 1.2.1.5
   acetaldehyde + H2O + NADP(+) => acetate + 2 H+ + NADPH  (mitochondrion)
   Genes: RHTO_02062 or RHTO_04310 or RHTO_04425 or RHTO_05838
   Note: Included by getModelFromHomology

127. acetyl-CoA synthetase, EC 6.2.1.1
   acetate + ATP + CoA => acetyl-CoA + AMP + diphosphate  (mitochondrion)
   Genes: RHTO_08027
   Note: Included by getModelFromHomology

128. acetyl-CoA C-acetyltransferase, EC 2.3.1.9
   2 acetyl-CoA => acetoacetyl-CoA + CoA  (mitochondrion)
   Genes: RHTO_02048
   Note: Included by getModelFromHomology

129. hydroxymethylglutaryl CoA synthase, EC 2.3.3.10
   acetoacetyl-CoA + acetyl-CoA + H2O => 3-hydroxy-3-methylglutaryl-CoA + CoA + H+  (mitochondrion)
   Genes: RHTO_02305
   Note: Included by getModelFromHomology

130. citrate synthase, EC 2.3.3.1
   acetyl-CoA + H2O + oxaloacetate => citrate + CoA + H+  (mitochondrion)
   Genes: RHTO_06406
   Note: Manual curation

131. citrate to cis-aconitate(3-), EC 4.2.1.3
   citrate => cis-aconitate + H2O  (mitochondrion)
   Genes: RHTO_00539 or RHTO_08030
   Note: Included by getModelFromHomology

132. cis-aconitate(3-) to isocitrate, EC 4.2.1.3
   cis-aconitate + H2O => isocitrate  (mitochondrion)
   Genes: RHTO_00539 or RHTO_08030
   Note: Included by getModelFromHomology

133. isocitrate dehydrogenase (NAD+), EC 1.1.1.41
   isocitrate + NAD => 2-oxoglutarate + CO2 + NADH  (mitochondrion)
   Genes: RHTO_01289 or RHTO_01290
   Note: Manual curation

134. isoleucine transaminase, EC 2.6.1.42
   2-oxoglutarate + L-isoleucine => (S)-3-methyl-2-oxopentanoate + L-glutamate  (mitochondrion)
   Genes: RHTO_08045
   Note: Included by getModelFromHomology

135. acteylornithine transaminase, EC 2.6.1.11
   2-acetamido-5-oxopentanoate + L-glutamate => 2-oxoglutarate + N(2)-acetyl-L-ornithine  (mitochondrion)
   Genes: RHTO_07003
   Note: Included by getModelFromHomology

136. L-erythro-4-hydroxyglutamate:2-oxoglutarate aminotransferase, EC 2.6.1.1
   2-oxoglutarate + erythro-4-hydroxy-L-glutamic acid => 4-hydroxy-2-oxoglutarate + L-glutamate  (mitochondrion)
   Genes: RHTO_01027
   Note: Included by getModelFromHomology

137. aspartate transaminase, EC 2.6.1.1
   L-glutamate + oxaloacetate => 2-oxoglutarate + L-aspartate  (mitochondrion)
   Genes: RHTO_01027
   Note: Included by getModelFromHomology

138. leucine transaminase, EC 2.6.1.42
   2-oxoglutarate + L-leucine => 4-methyl-2-oxopentanoate + L-glutamate  (mitochondrion)
   Genes: RHTO_08045
   Note: Included by getModelFromHomology

Subsystem: Biosynthesis of antibiotics